One subsystem of Model Exported from COBRA Toolbox (BioSystemsUM/merlinv4_paper), a genome-scale metabolic model of Toxoplasma gondii ME49: 3 reactions and 8 genes.

1. L-2-aminohexanedioate:L-cysteine:L-valine ligase (AMP-forming, valine-inverting)
   H2O + 3 ATP + L-Cysteine + L-Valine + L-2-Aminoadipate <-> 3 Diphosphate + 3 AMP + delta-(L-2-Aminoadipyl)-L-cysteinyl-D-valine  (unknownCompartment1)
   Genes: TGME49_294820 or TGME49_266640 or TGME49_232580 or TGME49_236980 or TGME49_219230 or TGME49_310080
   Note: Included by getKEGGModelForOrganism (using HMMs)

2. cephalosporin C:oxygen oxidoreductase (deaminating)
   H2O + Oxygen + Cephalosporin C <-> Ammonia + Hydrogen peroxide + (7R)-7-(5-Carboxy-5-oxopentanoyl)aminocephalosporinate  (unknownCompartment1)
   Genes: TGME49_207965
   Note: Included by getKEGGModelForOrganism (using HMMs)

3. Penicillin amidohydrolase
   H2O + Penicillin -> Carboxylate + 6-Aminopenicillanate  (unknownCompartment1)
   Genes: TGME49_275320
   Note: Included by getKEGGModelForOrganism (using HMMs). General reaction

Subsystem: Penicillin and cephalosporin biosynthesis